Starch and sucrose metabolism in an organism or community that the file does not name
Subsystem of SRR9221899.asm1 (Gibbons-Lab/2021_microbiome_course_data), a genome-scale metabolic model of an organism or community that the file does not name. It holds 13 reactions and 14 genes.
The model file names no subsystems; reactions are grouped by the subsystem or pathway that their identifiers have in BiGG, VMH, KEGG or MetaCyc, so a group may be only a fragment of its pathway.

1. 6PHBG_2
   Cellobiose 6 phosphate C12H21O14P + H2O → D-Glucose 6-phosphate + D-Glucose + 2 H+  (cytosol)
   Genes: k79_106_28 or k79_35_105 or k79_71_50

2. Maltose 6  phosphate glucosidase, EC 3.2.1.122
   H2O + Maltose 6'-phosphate ⇌ D-Glucose 6-phosphate + D-Glucose  (cytosol)
   Genes: k79_106_28 or k79_35_105

3. Beta-glucosidase, EC 3.2.1.21, 3.2.1.74
   Cellobiose + H2O ⇌ 2 D-Glucose  (cytosol)
   Genes: k79_100_146 or k79_71_50

4. Beta-glucoside kinase
   ATP + Cellobiose + H2O → ADP + D-Glucose 6-phosphate + D-Glucose + H+  (cytosol)
   Genes: k79_108_12

5. FFSD_2
   H2O + Sucrose 6-phosphate → Beta-D-fructose + D-Glucose 6-phosphate  (cytosol)
   Genes: k79_100_110

6. Glycogen synthase  ADPGlc   4 units
   4 ADPglucose → 4 ADP + Glycogen 4 units linear glucan + 4 H+  (cytosol)
   Genes: k79_76_99

7. 1 4 alpha glucan branching enzyme  glyg4n   bglyg4n
   Glycogen 4 units linear glucan → Branching glycogen 4 units  (cytosol)
   Genes: k79_54_20

8. Glycogen debranching enzyme  bglyg4n   glyg4n
   Branching glycogen 4 units → Glycogen 4 units linear glucan  (cytosol)
   Genes: k79_98_66

9. Isoamylase
   Branching glycogen 4 units + H2O → Maltotetraose  (cytosol)
   Genes: k79_98_66

10. RXN-12960
   ATP + Maltose ⇌ ADP + H+ + Alpha-maltose 1-phosphate  (cytosol)
   Genes: k79_90_3

11. Maltosyltransferase  4 units specific
   2 Alpha-maltose 1-phosphate → Glycogen 4 units linear glucan + 2 Phosphate  (cytosol)
   Genes: k79_16_24

12. Alpha glucosidase, EC 3.2.1.20
   H2O + Maltose → 2 D-Glucose  (cytosol)
   Genes: k79_12_108 or k79_65_27

13. MNXR86162
   Maltose + Phosphate → H2O + Maltose 6'-phosphate  (cytosol)
   Genes: k79_38_27

Genes: k79_106_28, k79_35_105, k79_71_50, k79_100_146, k79_108_12, k79_100_110, k79_54_20, k79_76_99, k79_98_66, k79_90_3, k79_12_108, k79_65_27, k79_16_24, k79_38_27